A KEGG organism pathway
Organism: Micromonospora sp. L5 (Prokaryotes > Bacteria > Actinomycetota > Micromonospora)
Genes are placed on KEGG's reference pathway by orthology. The organism may not use every step.

Reactions
- di-trans,poly-cis-Undecaprenyl diphosphate => di-trans,poly-cis-Undecaprenyl phosphate. di-trans,poly-cis-Undecaprenyl diphosphate + H2O <=> di-trans,poly-cis-Undecaprenyl phosphate + Orthophosphate (R05627, EC 3.6.1.27). Catalysed by undecaprenyl-diphosphatase: ML5_5485.
- N-Acetyl-alpha-D-glucosaminyl-diphospho-ditrans,octacis-undecaprenol + UDP-N-acetyl-D-mannosamine => N-Acetyl-beta-D-mannosaminyl-(1->4)-N-acetyl-alpha-D-glucosaminyl-diphospho-ditrans,octacis-undecaprenol. UDP-N-acetyl-D-mannosamine + N-Acetyl-alpha-D-glucosaminyl-diphospho-ditrans,octacis-undecaprenol <=> N-Acetyl-beta-D-mannosaminyl-(1->4)-N-acetyl-alpha-D-glucosaminyl-diphospho-ditrans,octacis-undecaprenol + UDP (R06129, EC 2.4.1.187). Catalysed by N-acetylglucosaminyldiphosphoundecaprenol N-acetyl-beta-D-mannosaminyltransferase: ML5_0075.
- CDP-glycerol + 4-O-[(2R)-1-Glycerophospho]-N-acetyl-beta-D-mannosaminyl-(1->4)-N-acetyl-alpha-D-glucosaminyl-diphospho-ditrans,octacis-undecaprenol => PolyGroP-WTA. n CDP-glycerol + 4-O-[(2R)-1-Glycerophospho]-N-acetyl-beta-D-mannosaminyl-(1->4)-N-acetyl-alpha-D-glucosaminyl-diphospho-ditrans,octacis-undecaprenol <=> n CMP + PolyGroP-WTA (R12861, EC 2.7.8.12). Catalysed by CDP-glycerol glycerophosphotransferase: ML5_0719.
- (GlcNAc)1 (Gro)2 (ManNAc)1 (Rib-ol)1 (*)1 (P)3 (PP-Und)1 + UDP-N-acetyl-D-glucosamine => beta-O-GlcNAcylated WTA. n UDP-N-acetyl-D-glucosamine + G13173 <=> n UDP + beta-O-GlcNAcylated WTA (R12872, EC 2.4.1.355). Catalysed by poly(ribitol-phosphate) beta-N-acetylglucosaminyltransferase: ML5_2201, ML5_5581.
- UDP-D-glucose + 1,2-Diacyl-sn-glycerol => beta-Glc-DAG. UDP-D-glucose + 1,2-Diacyl-sn-glycerol <=> UDP + beta-Glc-DAG (R12898, EC 2.4.1.315). Catalysed by processive 1,2-diacylglycerol beta-glucosyltransferase: ML5_4998.
- UDP-D-glucose + beta-Glc-DAG => Glc2-DAG. UDP-D-glucose + beta-Glc-DAG <=> UDP + Glc2-DAG (R12899, EC 2.4.1.315). Catalysed by processive 1,2-diacylglycerol beta-glucosyltransferase: ML5_4998.

Other genes on the map
- ML5_3180: cell envelope-related transcriptional attenuator [K01005; EC 2.7.8.-]

Name of this pathway: Teichoic acid biosynthesis - Micromonospora sp. L5
KEGG pathway mil00552
Class: Metabolism > Glycan biosynthesis and metabolism
